Cardiolipin Biosynthesis CL(i-12:0/14:0/16:0/a-17:0) (SMP0675710)

Organism: Rattus norvegicus
Category: Metabolite Pathway / Metabolic
Propagated by homology from SMP0230951

Description
Cardiolipin (CL) is an important component of the inner mitochondrial membrane where it constitutes about 20% of the total lipid composition. It is essential for the optimal function of numerous enzymes that are involved in mitochondrial energy metabolism (Wikipedia). Cardiolipin biosynthesis occurs mainly in the mitochondria, but there also exists an alternative synthesis route for CDP-diacylglycerol that takes place in the endoplasmic reticulum. This second route may supplement this pathway. All membrane-localized enzymes are coloured dark green in the image. First, dihydroxyacetone phosphate (or glycerone phosphate) from glycolysis is used by the cytosolic enzyme glycerol-3-phosphate dehydrogenase [NAD(+)] to synthesize sn-glycerol 3-phosphate. Second, the mitochondrial outer membrane enzyme glycerol-3-phosphate acyltransferase esterifies an acyl-group to the sn-1 position of sn-glycerol 3-phosphate to form 1-acyl-sn-glycerol 3-phosphate (lysophosphatidic acid or LPA). Third, the enzyme 1-acyl-sn-glycerol-3-phosphate acyltransferase converts LPA into phosphatidic acid (PA or 1,2-diacyl-sn-glycerol 3-phosphate) by esterifying an acyl-group to the sn-2 position of the glycerol backbone. PA is then transferred to the inner mitochondrial membrane to continue cardiolipin synthesis. Fourth, magnesium-dependent phosphatidate cytidylyltransferase catalyzes the conversion of PA into CDP-diacylglycerol. Fifth, CDP-diacylglycerol--glycerol-3-phosphate 3-phosphatidyltransferase synthesizes phosphatidylglycerophosphate (PGP). Sixth, phosphatidylglycerophosphatase and protein-tyrosine phosphatase dephosphorylates PGP to form phosphatidylglycerol (PG). Last, cardiolipin synthase catalyzes the synthesis of cardiolipin by transferring a phosphatidyl group from a second CDP-diacylglycerol to PG. It requires a divalent metal cation cofactor.

References
PMID 15057822, PMID 22673903, PMID 15489334, PMID 15632090